NP_bin_42_pep (JianfengLiu1/Biohydrogen_GEMs_iMeta): Reactions with no subsystem
Organism: an organism or community that the file does not name
10 reactions and 5 genes.

reaction | equation | compartment | EC | gene rule | PMID
Glutamine synthetase | ATP + L-Glutamate + Ammonia → ADP + L-Glutamine + Phosphate | cytosol | - | NP_bin_42_GM002435 | -
Biomass reaction | 0.000223 10-Formyltetrahydrofolate + 0.513689 L-Alanine + 0.000223 S-Adenosyl-L-methionine + 0.295792 L-Arginine + 0.241055 L-Asparagine + 0.241055 L-Aspartate + 54.1248 ATP + 0.005205 Calcium + 0.005205 Chloride + 0.000576 Coenzyme A + 0.0001 Co2+ + 0.133508 CTP + 0.000709 Copper + 0.09158 L-Cysteine + 0.026166 DATP + 0.027017 DCTP + 0.027017 DGTP + 0.026166 DTTP + 0.000223 Flavin adenine dinucleotide oxidized + 0.006715 Fe2+ + 0.007808 Iron (Fe3+) + 0.26316 L-Glutamine + 0.26316 L-Glutamate + 0.612638 Glycine + 0.215096 GTP + 48.6015 H2O + 0.094738 L-Histidine + 0.290529 L-Isoleucine + 0.195193 Potassium + 0.450531 L-Leucine + 0.343161 L-Lysine + 0.153686 L-Methionine + 0.008675 Magnesium + 0.000223 5,10-Methylenetetrahydrofolate + 0.000691 Manganese + 0.0001 Menaquinol 8 + 0.001831 Nicotinamide adenine dinucleotide + 0.000447 Nicotinamide adenine dinucleotide phosphate + 0.185265 L-Phenylalanine + 0.221055 L-Proline + 0.000223 Pyridoxal 5'-phosphate + 0.000223 Riboflavin C17H20N4O6 + 0.215792 L-Serine + 0.004338 Sulfate + 0.000223 5,6,7,8-Tetrahydrofolate + 0.000223 Thiamine diphosphate + 0.253687 L-Threonine + 0.056843 L-Tryptophan + 0.137896 L-Tyrosine + 0.1 Undecaprenyl-diphospho-N-acetylmuramoyl-(N-acetylglucosamine)-L-ala-D-glu-meso-2,6-diaminopimeloyl-D-ala-D-ala + 0.144104 UTP + 0.423162 L-Valine + 0.000341 Zinc → 53.95 ADP + 53.95 H+ + 53.9457 Phosphate + 0.773903 Diphosphate | cytosol | - | - | -
NADH oxidase | H+ + Nicotinamide adenine dinucleotide - reduced + O2 → Hydrogen peroxide + Nicotinamide adenine dinucleotide | cytosol | 1.6.3.1, 1.6.3.3 | NP_bin_42_GM001838 or (NP_bin_42_GM001885 and NP_bin_42_GM002048) | -
6-pyruvoyl tetrahydro pterin synthase(2ahhmp forming) | 2-Amino-4-hydroxy-6-(erythro-1,2,3-trihydroxypropyl)dihydropteridine triphosphate + H2O → 2 Amino 4 hydroxy 6 hydroxymethyl 7 8 dihydropteridine + Glycolaldehyde + Inorganic triphosphate | cytosol | - | - | -
ADD_respiratory1 | 7 ADP + 11 H+ + 4 Nicotinamide adenine dinucleotide - reduced + 2 O2 + 7 Phosphate → 7 ATP + 11 H2O + 4 Nicotinamide adenine dinucleotide | cytosol | - | - | -
NADH | Nicotinamide adenine dinucleotide - reduced ⇌ Nicotinamide adenine dinucleotide | cytosol | - | - | -
NADPH | Nicotinamide adenine dinucleotide phosphate - reduced ⇌ Nicotinamide adenine dinucleotide phosphate | cytosol | - | - | -
2-aceto-2-hydroxybutanoate synthase | 2-(alpha-Hydroxyethyl)thiamine diphosphate + 2-Oxobutanoate → (S)-2-Aceto-2-hydroxybutanoate + H+ + Thiamine diphosphate | cytosol | - | NP_bin_42_GM002420 | -
Pyruvate acetaldehydetransferase (decarboxylating) | 2 H+ + Pyruvate + Thiamine diphosphate → 2-(alpha-Hydroxyethyl)thiamine diphosphate + CO2 | cytosol | - | NP_bin_42_GM002420 | -
Acetolactate synthase | 2-(alpha-Hydroxyethyl)thiamine diphosphate + Pyruvate → (S)-2-Acetolactate + H+ + Thiamine diphosphate | cytosol | - | NP_bin_42_GM002420 | -